One subsystem of 103817.8 (emmamglass/ProbioticsAndWomensHealth), a genome-scale metabolic model of Janibacter terrae: 13 reactions and 14 genes.
The model file names no subsystems; reactions are grouped by the subsystem or pathway that their identifiers have in BiGG, VMH, KEGG or MetaCyc, so a group may be only a fragment of its pathway.
Identifiers like achr:C2U31_23050 are KEGG genes, often of other species, which seem to stand in for this genome's matching genes.

- CDP-4-dehydro-3,6-dideoxy-D-glucose + NAD + H2O <=> NADH + CDP-4-dehydro-6-deoxy-D-glucose + H+ in the cytosol. CDP-4-dehydro-3,6-dideoxy-D-glucose:NAD+ 3-oxydoreductase (EC 1.17.1.1), encoded by achr:C2U31_23050 or tkm:TK90_0010.
- NADP + H2O + CDP-4-dehydro-3,6-dideoxy-D-glucose <=> NADPH + H+ + CDP-4-dehydro-6-deoxy-D-glucose in the cytosol. CDP-4-dehydro-3,6-dideoxy-D-glucose:NADP+ 3-oxydoreductase (EC 1.17.1.1), encoded by achr:C2U31_23050 or tkm:TK90_0010.
- Chitobiose + H2O <=> 2 N-Acetyl-beta-D-glucosamine in the cytosol. chitobiose N-acetylglucosaminohydrolase (EC 3.2.1.52), encoded by jte:ASJ30_06325 or jte:ASJ30_12025.
- D-Glucosamine phosphate <=> D-Glucosamine1-phosphate in the cytosol. Phosphoglucosamine Mutase (EC 5.4.2.10), encoded by jte:ASJ30_03025.
- Acetyl-CoA + D-Glucosamine1-phosphate => CoA + H+ + N-Acetyl-D-glucosamine1-phosphate in the cytosol. Glucosamine-1-Phosphate N-Acetyltransferase (EC 2.3.1.157), encoded by span:AWL63_12785 or jte:ASJ30_12295.
- N-Acetyl-D-glucosamine1-phosphate + UTP <=> PPi + UDP-N-acetylglucosamine in the cytosol. Udp-N-Acetylglucosamine Diphosphorylase (EC 2.7.7.23), encoded by span:AWL63_12785 or jte:ASJ30_12295.
- UDP-N-acetylglucosamine => UDP-2-acetamido-2,6-dideoxy-beta-L-arabino-4-hexulose + H2O in the cytosol. Udp-N-Acetylglucosamine Hydro-Lyase (Inverting; Udp-2-Acetamido-2,6-Dideoxy-Beta-L-Arabino-Hexos-4-Ulose-Forming) (EC 4.2.1.115), encoded by nmg:Nmag_0147 or mib:UY43_C0001G0711.
- UDP-N-acetylglucosamine <=> UDP-N-acetyl-D-mannosamine in the cytosol. UDP-N-acetyl-D-glucosamine 2-epimerase (EC 5.1.3.14), encoded by jte:ASJ30_01195.
- H2O + 2 NAD + UDP-N-acetylglucosamine <=> UDP-N-acetyl-D-glucosaminouronate + 2 NADH + 3 H+ in the cytosol. UDP-N-acetyl-D-glucosamine:NAD+ 6-oxidoreductase (EC 1.1.1.136), encoded by jte:ASJ30_01175.
- UDP-N-acetylglucosamine + Phosphoenolpyruvate => UDP-N-acetylglucosamine enolpyruvate + Phosphate in the cytosol. Phosphoenolpyruvate:Udp-N-Acetyl-D-Glucosamine 1-Carboxyvinyl-Transferase (EC 2.5.1.7), encoded by jte:ASJ30_06900.
- NADP + UDP-MurNAc <=> NADPH + H+ + UDP-N-acetylglucosamine enolpyruvate in the cytosol. UDP-N-acetylmuramate:NADP+ oxidoreductase (EC 1.1.1.158, 1.3.1.98), encoded by jte:ASJ30_02680.
- UDP-MurNAc + NAD <=> NADH + H+ + UDP-N-acetylglucosamine enolpyruvate in the cytosol. UDP-N-acetylmuramate:NADP+ oxidoreductase (EC 1.1.1.158, 1.3.1.98), encoded by jte:ASJ30_02680.
- UDP-L-Ara4O + L-Glutamate <=> UDP-L-Ara4N + 2-Oxoglutarate in the cytosol. rxn07474 (EC 2.6.1.87, 2.6.1.92), encoded by gph:GEMMAAP_14030.

Subsystem: Amino sugar and nucleotide sugar metabolism